BP (cumbof/muODE): TYR-DEG-4HPAC
Organism: an organism or community that the file does not name
18 reactions and 1 gene.

reaction | equation | compartment | EC | gene rule | PMID
Tryptamine:oxygen oxidoreductase(deaminating)(flavin-containing) | H2O + O2 + Tryptamine → NH3 + H2O2 + Indoleacetaldehyde | cytosol | 1.4.3.4 | ABXX02000001_1_452 | -
Tyramine:oxygen oxidoreductase(deaminating)(flavin-containing) | H2O + O2 + Tyramine → NH3 + H2O2 + 4-Hydroxyphenylacetaldehyde | cytosol | 1.4.3.4 | ABXX02000001_1_452 | -
Aminoacetone:oxygen oxidoreductase(deaminating)(flavin-containing) | H2O + O2 + Aminoacetone → NH3 + H2O2 + 2-Oxopropanal | cytosol | 1.4.3.4 | ABXX02000001_1_452 | -
4-[(1R)-2-Amino-1-hydroxyethyl]-1,2-benzenediol:oxygen oxidoreductase(deaminating)(flavin-containing) | H2O + O2 + Arterenol → NH3 + H2O2 + 3,4-Dihydroxymandelaldehyde | cytosol | 1.4.3.4 | ABXX02000001_1_452 | -
Phenethylamine:oxygen oxidoreductase (deaminating) | H2O + O2 + Phenethylamine → NH3 + H2O2 + alpha-Tolualdehyde | cytosol | 1.4.3.4 | ABXX02000001_1_452 | -
5-Hydroxytryptamine:oxygen oxidoreductase(deaminating)(flavin-containing) | H2O + O2 + Serotonin → NH3 + H2O2 + 5-Hydroxyindoleacetaldehyde | cytosol | 1.4.3.4 | ABXX02000001_1_452 | -
4-[(1R)-1-Hydroxy-2-(methylamino)ethyl]-1,2-benzenediol:oxygen oxidoreductase(deaminating)(flavin-containing) | H2O + O2 + L-Adrenaline → H2O2 + Methanamine + 3,4-Dihydroxymandelaldehyde | cytosol | 1.4.3.4 | ABXX02000001_1_452 | -
N-Acetylputrescine:oxygen oxidoreductase(deaminating)(flavin-containing) | H2O + O2 + N-Acetylputrescine → NH3 + H2O2 + N4-Acetylaminobutanal | cytosol | 1.4.3.4 | ABXX02000001_1_452 | -
4-(2-Aminoethyl)-1,2-benzenediol:oxygen oxidoreductase(deaminating)(flavin-containing) | H2O + O2 + Dopamine → NH3 + H2O2 + Protocatechuatealdehyde | cytosol | 1.4.3.4 | ABXX02000001_1_452 | -
N-Methylhistamine:oxygen oxidoreductase (deaminating) (copper-containing) | H2O + O2 + 3-Methylhistamine → NH3 + H2O2 + Methylimidazoleacetaldehyde | cytosol | 1.4.3.4 | ABXX02000001_1_452 | -
3-Methoxytyramine:oxygen oxidoreductase (deaminating) (copper-containing) | H2O + O2 + 3-Methoxytyramine → NH3 + H2O2 + 3-Methoxy-4-hydroxyphenylacetaldehyde | cytosol | 1.4.3.4 | ABXX02000001_1_452 | -
L-Normetanephrine:oxygen oxidoreductase (deaminating) (copper-containing) | H2O + O2 + L-Normetanephrine → NH3 + H2O2 + 3-Methoxy-4-hydroxyphenylglycolaldehyde | cytosol | 1.4.3.4 | ABXX02000001_1_452 | -
L-Metanephrine:oxygen oxidoreductase (deaminating) (flavin-containing) | H2O + O2 + L-Metanephrine → H2O2 + Methanamine + 3-Methoxy-4-hydroxyphenylglycolaldehyde | cytosol | 1.4.3.4 | ABXX02000001_1_452 | -
3-Hydroxykynurenamine:oxygen oxidoreductase(deaminating)(flavin-containing) | O2 + 3-Hydroxykynurenamine → NH3 + H2O2 + Quinoline-4,8-diol | cytosol | 1.4.3.4 | ABXX02000001_1_452 | -
5-Hydroxykynurenamine:oxygen oxidoreductase(deaminating)(flavin-containing) | O2 + 5-Hydroxykynurenamine → NH3 + H2O2 + Quinoline-4,6-diol | cytosol | 1.4.3.4 | ABXX02000001_1_452 | -
didemethylcitalopram:oxygen oxidoreductase(deaminating)(flavin-containing) | H2O + O2 + Didemethylcitalopram → NH3 + H2O2 + Citalopram aldehyde | cytosol | 1.4.3.4 | ABXX02000001_1_452 | -
Citalopram:oxygen oxidoreductase(deaminating)(flavin-containing) | H2O + O2 + Citalopram → H2O2 + Citalopram aldehyde + (CH3)2NH | cytosol | 1.4.3.4 | ABXX02000001_1_452 | -
Demethylcitalopram:oxygen oxidoreductase(deaminating)(flavin-containing) | H2O + O2 + Demethylcitalopram → H2O2 + Methanamine + Citalopram aldehyde | cytosol | 1.4.3.4 | ABXX02000001_1_452 | -